One subsystem of AGORA2 Clostridium perfringens CPE str F4969, a genome-scale metabolic model of Clostridium perfringens CPE str F4969, version 2.01: 23 reactions and 26 genes.

- 3-Mercaptolactate + Nicotinamide adenine dinucleotide <-> proton + 3-mercaptopyruvate + Nicotinamide adenine dinucleotide - reduced in the cytosol. 3-Mercaptolactate:NAD+ Oxidoreductase (EC 1.1.1.27), encoded by I6G60_RS00970 or AC5_RS13875.
- 3-mercaptopyruvate + Sulfite -> Pyruvate + thiosulfate(2-) in the cytosol. 3-Mercaptopyruvate:Cyanide Sulfurtransferase (EC 2.8.1.2), encoded by AC5_RS07860.
- 3-Sulfolactate <-> proton + Pyruvate + Sulfite in the cytosol. 3-sulfolactate bisulfite-lyase, encoded by WP_003478865.1 or AC5_RS01980.
- O-Acetyl-L-serine + Reduced thioredoxin + thiosulfate(2-) <-> Acetate + L-cysteine + proton + Sulfite + Oxidized thioredoxin in the cytosol. cysteine synthase (Thiosulfate) (EC 2.5.1.47), encoded by AC5_RS15710 or I6G60_RS00670.
- L-cysteine + Water -> Hydrogen sulfide + Ammonium + Pyruvate in the cytosol. Cysteine Desulfhydrase (EC 4.4.1.1), encoded by AC5_RS05255 or WP_003467771.1.
- O-Acetyl-L-serine + Hydrogen sulfide -> Acetate + L-cysteine + proton in the cytosol. cysteine synthase (EC 2.5.1.47), encoded by AC5_RS15710 or I6G60_RS00670.
- L-Methionine Sulfoxide + Reduced thioredoxin <-> Water + L-methionine + Oxidized thioredoxin in the cytosol. L-methionine-S-oxide reductase, reversible (EC 1.8.4.13, 1.8.4.14), encoded by AC5_RS13475.
- ATP + Water + L-methionine -> S-Adenosyl-L-methionine + hydrogenphosphate + Diphosphate in the cytosol. Methionine Adenosyltransferase (EC 2.5.1.6), encoded by AC5_RS07345.
- S-Adenosyl-L-methionine + DNA cytosine -> S-Adenosyl-L-homocysteine + DNA 5-methylcytosine + proton in the cytosol. S-Adenosyl-L-methionine DNA cytosine-5--methyltransferase, encoded by AC5_RS05260.
- S-Adenosyl-L-homocysteine + Water <-> Adenosine + L-homocysteine in the cytosol. Adenosylhomocysteinase (EC 3.3.1.1), encoded by AC5_RS08025 or WP_003469193.1.
- L-homocysteine + L-serine -> L-cystathionine + Water in the cytosol. Cystathionine Beta-Synthase (EC 4.2.1.22), encoded by AC5_RS05250 or AC5_RS05250.
- L-cystathionine + Water -> 2-Oxobutanoate + L-cysteine + Ammonium in the cytosol. Cystathionine G-Lyase (EC 4.4.1.1), encoded by AC5_RS05255.
- L-cystathionine + Water -> L-homocysteine + Ammonium + Pyruvate in the cytosol. cystathionine b-lyase (EC 4.4.1.8), encoded by WP_003467771.1.
- S-Adenosyl-L-methionine + L-homocysteine -> S-Adenosyl-L-homocysteine + proton + L-methionine in the cytosol. homocysteine S-methyltransferase (EC 2.1.1.10), encoded by WP_003469072.1.
- S-Adenosyl-L-homocysteine + Water <-> Adenine + S-Ribosyl-L-homocysteine in the cytosol. S-adenosylhomocysteine nucleosidase reversible (EC 3.2.2.9), encoded by (AC5_RS12510 or AC5_RS08625) and (AC5_RS12510 or AC5_RS08625).
- S-Ribosyl-L-homocysteine -> 4,5-dihydroxy-2,3-pentanedione + L-homocysteine in the cytosol. S-ribosylhomocysteine cleavage enzyme (EC 4.4.1.21), encoded by AC5_RS05245 or I6G60_RS00665.
- L-homocysteine + S-Methyl-L-methionine -> proton + 2 L-methionine in the cytosol. Homocysteine Methyltransferase (EC 2.1.1.10), encoded by WP_003469072.1.
- 5-Methyltetrahydrofolate + L-homocysteine <-> proton + L-methionine + 5,6,7,8-Tetrahydrofolate in the cytosol. 5-MethyltetrahydrofolateL-homocysteine S-methyltransferase (EC 2.1.1.13), encoded by AC5_RS10900.
- 3 S-Adenosyl-L-methionine <-> 3 5-Methylthioadenosine + 4 proton + Nicotianamine in the cytosol. S-adenosyl-L-methionine:S-adenosyl-L-methionine 3-amino-3-carboxypropyltransferase, encoded by I6G60_RS00670 or AC5_RS15710.
- hydrogen cyanide + 3-mercaptopyruvate -> proton + Pyruvate + thiocyanate in the cytosol. 3-Mercaptopyruvate Sulfurtransferase (EC 2.8.1.2), encoded by AC5_RS07860.
- Acetyl-CoA + L-serine -> O-Acetyl-L-serine + Coenzyme A in the cytosol. Serine acetyltransferase (EC 2.3.1.30), encoded by AC5_RS15705.
- 2 Ferrocytochrome C + 2 proton + sulfate -> 2 Ferricytochrome c + Water + Sulfite in the cytosol. Sulfate reductase (EC 1.8.2.1), no gene assigned.
- L-serine -> Ammonium + Pyruvate in the cytosol. L-Serine Ammonia-Lyase Ec:4.3.1.17, encoded by (AC5_RS12720 or AC5_RS08300) and (AC5_RS12725 or AC5_RS08295).

Subsystem: Methionine and cysteine metabolism